One subsystem of Path2Models BMID000000141333, a genome-scale metabolic model of Buchnera aphidicola subsp. Schizaphis graminum (strain Sg): 4 reactions and 3 genes.
The model assigns no subsystems; reactions are grouped by the KEGG pathway of their KEGG reaction, so a group may be only a fragment of its pathway. Arrows are two-way because the pipeline did not curate directions.

reaction | equation | compartment | EC | gene rule | PMID
Hydrogen selenide:NADP+ oxidoreductase | 2 H(+) + 3 H2O + 3 NADP(+) + hydrogen selenide <-> 5 H(+) + selenous acid + 3 NADPH | intracellular | 1.8.1.2, 1.8.1.9 | trxB [BUsg304] | -
Selenomethionine:tRNAMet ligase (AMP-forming) | diphosphate(3-) + AMP + Sem-tRNA(Met) <-> L-selenomethionine + ATP + tRNA(Met) | intracellular | 6.1.1.10 | metG [BUsg102] | -
5-methyltetrahydropteroyltri-L-glutamate:L-selenohomocysteine Se-methyltransferase | 5 H(+) + L-selenomethionine + tetrahydropteroyltri-L-glutamate(4-) <-> 5 H(+) + selenohomocysteine + 5-methyltetrahydropteroyltri-L-glutamate(4-) | intracellular | 2.1.1.13, 2.1.1.14 | metE [BUsg031] | -
methaneselenol:NADP+ oxidoreductase | 2 H2O + 2 NADP(+) + methylselenol <-> 2 H(+) + Methylselenic acid + 2 NADPH | intracellular | 1.8.1.9 | trxB [BUsg304] | -

Genes: trxB, metG, metE

Subsystem: Selenocompound metabolism